103621.21 (emmamglass/ProbioticsAndWomensHealth): Nitrogen metabolism
Organism: Actinomyces urogenitalis
4 reactions and 10 genes.
The model file names no subsystems; reactions are grouped by the subsystem or pathway that their identifiers have in BiGG, VMH, KEGG or MetaCyc, so a group may be only a fragment of its pathway.
Identifiers like rpt:Rpal_2597 are KEGG genes, often of other species, which seem to stand in for this genome's matching genes.

- N2 + 16 H2O + 16 ATP + 8 Reducedferredoxin <-> 16 ADP + 16 Phosphate + 2 NH3 + 6 H+ + 8 Oxidizedferredoxin + H2 in the cytosol. reduced ferredoxin:dinitrogen oxidoreductase (ATP-hydrolysing) (EC 1.18.6.1), encoded by rpt:Rpal_2597 or rsq:Rsph17025_0774.
- Carbamate + ATP <-> ADP + Carbamoylphosphate in the cytosol. ATP:carbamate phosphotransferase (EC 2.7.2.2), encoded by ard:AXF14_10490 or acq:AM609_06875 or haxi:HAALTHF_04080n or fsi:Flexsi_1218 or acq:AM609_02800.
- H+ + Nitrite + Cytochrome c2+ <-> NO + H2O + Cytochrome c3+ in the cytosol. Nitrite Reductase (No-Forming) (EC 1.7.2.1), encoded by ard:AXF14_01255 or actc:CHIBA101_1884 or avc:NCTC10951_01416.
- Oxidized azurin + H2O + NO <-> Reduced azurin + H+ + Nitrite in the cytosol. Nitric-Oxide:Oxidized Azurin Oxidoreductase (EC 1.7.2.1), encoded by ard:AXF14_01255 or actc:CHIBA101_1884 or avc:NCTC10951_01416.

Genes: rpt:Rpal_2597, rsq:Rsph17025_0774, ard:AXF14_01255, actc:CHIBA101_1884, avc:NCTC10951_01416, ard:AXF14_10490, acq:AM609_06875, haxi:HAALTHF_04080n, fsi:Flexsi_1218, acq:AM609_02800